One subsystem of Fusobacterium nucleatum subsp. nucleatum ATCC 25586 SEED model (ModelSEED/ProjectNotebooks), a genome-scale metabolic model of Fusobacterium nucleatum subsp. nucleatum ATCC 25586: 24 reactions and 15 genes.

reaction | equation | compartment | EC | gene rule | PMID
ATP:cobinamide Cobeta-adenosyltransferase | ATP + Cobinamide ⇌ Triphosphate + Adenosyl cobinamide | cytosol | 2.5.1.17 | (peg.1879) or (peg.269) | -
cob(I)alamin adenosyltransferase | ATP + Cbl ⇌ Calomide + Triphosphate | cytosol | 2.5.1.17 | (peg.1879) or (peg.269) | -
Adenosyl cobinamide kinase | ATP + Adenosyl cobinamide ⇌ ADP + H+ + Adenosyl cobinamide phosphate | cytosol | 2.7.1.156 | peg.1489 | -
adenosylcobyric acid:(R)-1-aminopropan-2-yl phosphate ligase | ATP + (R)-1-Aminopropan-2-yl phosphate + Adenosylcobyric acid ⇌ ADP + Phosphate + 2 H+ + Adenosyl cobinamide phosphate | cytosol | 6.3.1.10 | peg.1551 | -
rxn04413 | GTP + Adenosyl cobinamide ⇌ GDP + H+ + Adenosyl cobinamide phosphate | cytosol | 2.7.1.156 | peg.1489 | -
adenosylcobyric acid:(R)-1-aminopropan-2-ol ligase (ADP-forming) | ATP + 1-Aminopropan-2-ol + Adenosylcobyric acid ⇌ ADP + Phosphate + H+ + Adenosyl cobinamide | cytosol | 6.3.1.10 | peg.1551 | -
precorrin-6Y:NADP+ oxidoreductase | NADP + Precorrin 6B ⇌ NADPH + H+ + Precorrin 6A | cytosol | 1.3.1.54 | peg.1526 | -
S-Adenosyl-L-methionine:1-precorrin-6Y C5,15-methyltransferase | 2 S-Adenosyl-L-methionine + Precorrin 6B ⇌ CO2 + 2 S-Adenosyl-homocysteine + 2 H+ + Precorrin 8 | cytosol | 2.1.1.132 | peg.1540 and peg.1542 | -
rxn07587 | S-Adenosyl-L-methionine + Cobalt-precorrin 5B ⇌ S-Adenosyl-homocysteine + H+ + Cobalt-precorrin 6 | cytosol | 2.1.1.195 | peg.1543 | -
S-adenosyl-L-methionine:precorrin-4 C11 methyltransferase | S-Adenosyl-L-methionine + Precorrin 4 ⇌ S-Adenosyl-homocysteine + H+ + Precorrin 5 | cytosol | 2.1.1.133 | peg.1533 | -
rxn07588 | S-Adenosyl-L-methionine + Cobalt-precorrin 6B ⇌ S-Adenosyl-homocysteine + H+ + Cobalt-precorrin 7 | cytosol | 2.1.1.-, 2.1.1.132 | peg.1542 | -
cobalt-precorrin-4 methyltransferase | S-Adenosyl-L-methionine + Cobalt-precorrin 4 ⇌ S-Adenosyl-homocysteine + Cobalt-precorrin 5 | cytosol | 2.1.1.133 | peg.1533 | -
S-Adenosyl-L-methionine:precorrin-4 C20-methyltransferase | S-Adenosyl-L-methionine + H+ + Precorrin 2 ⇌ S-Adenosyl-homocysteine + Precorrin 3A | cytosol | 2.1.1.130 | peg.1535 | -
rxn07589 | S-Adenosyl-L-methionine + Cobalt-precorrin 7 ⇌ CO2 + S-Adenosyl-homocysteine + Cobalt-precorrin 8 | cytosol | 2.1.1.196 | peg.1540 | -
precorrin-3B C17-methyltransferase | S-Adenosyl-L-methionine + Cobalt-precorrin 3 ⇌ S-Adenosyl-homocysteine + H+ + Cobalt-precorrin 4 | cytosol | 2.1.1.131 | peg.1527 | -
S-adenosyl-L-methionine:cobalt-factor-II C20-methyltransferase | S-Adenosyl-L-methionine + Cobalt-precorrin 2 ⇌ S-Adenosyl-homocysteine + H+ + Cobalt-precorrin 3 | cytosol | 2.1.1.151 | peg.1535 | -
S-Adenosyl-L-methionine:precorrin-3B C17-methyltransferase | S-Adenosyl-L-methionine + Precorrin 3B ⇌ S-Adenosyl-homocysteine + 2 H+ + Precorrin 4 | cytosol | 2.1.1.131 | peg.1527 | -
precorrin-8X methylmutase | Cobalt-precorrin 8 ⇌ Cobyrinate | cytosol | 5.4.1.2 | peg.1546 | -
rxn06979 | 2 H2O + 2 ATP + 2 L-Glutamine + Cobyrinate ⇌ 2 ADP + 2 Phosphate + 2 L-Glutamate + 2 H+ + Cob(II)yrinate diamide | cytosol | 6.3.1.- | peg.1548 | -
Hydrogenobyrinate  <=> Hydrogenobyrinate a,c diamide | H2O + 2 ATP + 2 L-Glutamine + Hydrogenobyrinate ⇌ 2 ADP + PPi + 2 L-Glutamate + Hydrogenobyrinate diamide | cytosol | - | peg.1548 | -
rxn07586 | H2O + Cobalt-precorrin 5 ⇌ H+ + Acetaldehyde + Cobalt-precorrin 5B | cytosol | 3.7.1.12 | peg.1528 | -
precorrin-6A reductase | NADPH + H+ + Cobalt-precorrin 6 ⇌ NADP + Cobalt-precorrin 6B | cytosol | 1.3.1.54 | peg.1526 | -
Precorrin 8X 11,12-methylmutase | H+ + Precorrin 8 ⇌ Hydrogenobyrinate | cytosol | 5.4.1.2 | peg.1546 | -
sirohydrochlorin cobalt-lyase | 2 H+ + Co2+ + Sirohydrochlorin ⇌ Cobalt-precorrin 2 | cytosol | 4.99.1.3 | peg.1839 | -

Genes: peg.1879, peg.269, peg.1543, peg.1526, peg.1489, peg.1528, peg.1551, peg.1548, peg.1540, peg.1542, peg.1533, peg.1535, peg.1527, peg.1546, peg.1839

Subsystem: Coenzyme B12 biosynthesis